One subsystem of EMBL GEMs Bifidobacterium asteroides PRL2011, a genome-scale metabolic model of Bifidobacterium asteroides PRL2011: 44 reactions and 2 genes.
The model file names no subsystems; reactions are grouped by the subsystem or pathway that their identifiers have in BiGG, VMH, KEGG or MetaCyc, so a group may be only a fragment of its pathway.

- (R)-Propane-1,2-diol [extracellular space] <=> (R)-Propane-1,2-diol [periplasm]. (R)-Propane-1,2-diol transport via diffusion (extracellular to periplasm), no gene assigned.
- 3 Hydroxyphenylacetic acid [extracellular space] <=> 3 Hydroxyphenylacetic acid [periplasm]. 3 hydroxyphenylacetic acid transport via diffusion extracellular to periplasm, encoded by WP_015021691.1.
- L-alanine-D-glutamate-meso-2,6-diaminoheptanedioate-D-alanine [extracellular space] <=> L-alanine-D-glutamate-meso-2,6-diaminoheptanedioate-D-alanine [periplasm]. LalaDgluMdapDala (pentapeptide) transport via diffusion (extracellular to periplasm), no gene assigned.
- 5-Dehydro-D-gluconate [extracellular space] <=> 5-Dehydro-D-gluconate [periplasm]. 5-Dehydro-D-gluconate transport via diffusion (extracellular to periplasm), no gene assigned.
- L-Alanine [extracellular space] <=> L-Alanine [periplasm]. L-alanine transport via diffusion (extracellular to periplasm), no gene assigned.
- N-Acetyl-D-glucosamine(anhydrous)N-Acetylmuramic acid [extracellular space] <=> N-Acetyl-D-glucosamine(anhydrous)N-Acetylmuramic acid [periplasm]. GlcNAc-anhMurNAc transport via diffusion (extracellular to periplasm), no gene assigned.
- L-Aspartate [extracellular space] <=> L-Aspartate [periplasm]. L-aspartate transport via diffusion (extracellular to periplasm), no gene assigned.
- Beta-Alanine [extracellular space] <=> Beta-Alanine [periplasm]. Beta-alanine transport via diffusion (extracellular to periplasm), no gene assigned.
- Calcium [extracellular space] <=> Calcium [periplasm]. Calcium (Ca+2) transport via diffusion (extracellular to periplasm) (EC 3.6.3.8), no gene assigned.
- Cadmium [extracellular space] <=> Cadmium [periplasm]. Cadmium (Cd+2) transport via diffusion (extracellular to periplasm), no gene assigned.
- Chloride [extracellular space] <=> Chloride [periplasm]. Chloride (Cl-1) transport via diffusion (extracellular to periplasm), no gene assigned.
- L-Cysteine [extracellular space] <=> L-Cysteine [periplasm]. L-cysteine transport via diffusion (extracellular to periplasm), no gene assigned.
- D Arabinose [extracellular space] <=> D Arabinose [periplasm]. D-arabinose transport via diffusion (extracellular to periplasm), encoded by WP_015021691.1.
- D-Serine [extracellular space] <=> D-Serine [periplasm]. D-serine transport via diffusion (extracellular to periplasm), no gene assigned.
- Formaldehyde [extracellular space] <=> Formaldehyde [periplasm]. Formaldehyde transport via diffusion (extracellular to periplasm), no gene assigned.
- Fe2+ [extracellular space] <=> Fe2+ [periplasm]. Iron (II) transport via diffusion (extracellular to periplasm), no gene assigned.
- D-Fructose [extracellular space] <=> D-Fructose [periplasm]. D-fructose transport via diffusion (extracellular to periplasm), no gene assigned.
- D-Galactonate [extracellular space] <=> D-Galactonate [periplasm]. D-galactonate transport via diffusion (extracellular to periplasm), no gene assigned.
- D-Galactose [extracellular space] <=> D-Galactose [periplasm]. D-galactose transport via diffusion (extracellular to periplasm), no gene assigned.
- D-Gluconate [extracellular space] <=> D-Gluconate [periplasm]. D-gluconate transport via diffusion (extracellular to periplasm), no gene assigned.
- D-Glucose [extracellular space] <=> D-Glucose [periplasm]. Glucose transport via diffusion (extracellular to periplasm), no gene assigned.
- D-Glucuronate [extracellular space] <=> D-Glucuronate [periplasm]. D-glucuronat transport via diffusion (extracellular to periplasm), no gene assigned.
- L-Glutamine [extracellular space] <=> L-Glutamine [periplasm]. L-glutamine transport via diffusion (extracellular to periplasm), no gene assigned.
- L-Glutamate [extracellular space] <=> L-Glutamate [periplasm]. L-glutamate transport via diffusion (extracellular to periplasm), no gene assigned.
- Glycine betaine [extracellular space] <=> Glycine betaine [periplasm]. Glycine betaine transport via diffusion (extracellular to periplasm), no gene assigned.
- Glycerol [extracellular space] <=> Glycerol [periplasm]. Glycerol transport via diffusion (extracellular to periplasm), no gene assigned.
- Glycine [extracellular space] <=> Glycine [periplasm]. Glycine transport via diffusion (extracellular to periplasm), no gene assigned.
- H2O [extracellular space] <=> H2O [periplasm]. H2O transport via diffusion (extracellular to periplasm), spontaneous (no gene).
- L-Idonate [extracellular space] <=> L-Idonate [periplasm]. L-idonate transport via diffusion (extracellular to periplasm), no gene assigned.
- Lactose [extracellular space] <=> Lactose [periplasm]. Lactose transport via diffusion (extracellular to periplasm), no gene assigned.
- Melibiose [extracellular space] <=> Melibiose [periplasm]. Melibiose transport via diffusion (extracellular to periplasm), no gene assigned.
- Magnesium [extracellular space] <=> Magnesium [periplasm]. Magnesium (Mg+2) transport via diffusion (extracellular to periplasm), no gene assigned.
- Ammonium [extracellular space] <=> Ammonium [periplasm]. Ammonia transport via diffusion (extracellular to periplasm), spontaneous (no gene).
- Nitrite [extracellular space] <=> Nitrite [periplasm]. Nitrite transport via diffusion (extracellular to periplasm), no gene assigned.
- Octanoate (n-C8:0) [extracellular space] <=> Octanoate (n-C8:0) [periplasm]. Octanoate transport via diffusion (extracellular to periplasm), no gene assigned.
- L-Phenylalanine [extracellular space] <=> L-Phenylalanine [periplasm]. L-phenylalanine transport via diffusion (extracellular to periplasm), no gene assigned.
- L-Proline [extracellular space] <=> L-Proline [periplasm]. L-proline transport via diffusion (extracellular to periplasm), no gene assigned.
- Raffinose [extracellular space] <=> Raffinose [periplasm]. Raffinose transport transport via diffusion extracellular to periplasm, encoded by WP_015021691.1.
- Salicin [extracellular space] <=> Salicin [periplasm]. Salicin transport transport via diffusion extracellular to periplasm, encoded by WP_015021691.1.
- Sucrose [extracellular space] <=> Sucrose [periplasm]. Sucrose transport transport via diffusion (extracellular to periplasm), no gene assigned.
- Sucrose [periplasm] => Sucrose [cytosol]. Sucrose transport via permease, encoded by WP_015021530.1.
- L-Tryptophan [extracellular space] <=> L-Tryptophan [periplasm]. L-tryptophan transport via diffusion (extracellular to periplasm), no gene assigned.
- L-Tyrosine [extracellular space] <=> L-Tyrosine [periplasm]. L-tyrosine transport via diffusion (extracellular to periplasm), no gene assigned.
- Uracil [extracellular space] <=> Uracil [periplasm]. Uracil transport via diffusion (extracellular to periplasm), no gene assigned.

Genes: WP_015021691.1, WP_015021530.1

Subsystem: Transport, Outer Membrane Porin